Glycolysis / Gluconeogenesis in Escherichia coli UTI89 (genome 364106.46)
Subsystem of BiGGr 364106_46, a genome-scale metabolic model of Escherichia coli UTI89 (genome 364106.46). It holds 18 reactions and 31 genes.
The model file names no subsystems; reactions are grouped by the subsystem or pathway that their identifiers have in BiGG, VMH, KEGG or MetaCyc, so a group may be only a fragment of its pathway.

1. Glucose-1-phosphatase (G1PP), EC 3.1.3.10
   D-glucopyranose 1-phosphate(2-) + water -> D-glucopyranose + hydrogenphosphate  (cytosol)
   Genes: MBPPAJAK_02384 or MBPPAJAK_04137 or MBPPAJAK_03935

2. hexokinase (D-glucose:ATP) (HEX1), EC 2.7.1.1, 2.7.1.2
   ATP(4-) + D-glucopyranose -> ADP(3-) + D-glucopyranose 6-phosphate(2-) + hydron  (cytosol)
   Genes: MBPPAJAK_02524

3. pyruvate kinase (PYK), EC 2.7.1.40
   ADP(3-) + hydron + phosphonatoenolpyruvate -> ATP(4-) + pyruvate  (cytosol)
   Genes: MBPPAJAK_01890 or MBPPAJAK_01721

4. glucose-1-phosphate adenylyltransferase (GLGC), EC 2.7.7.27
   ATP(4-) + D-glucopyranose 1-phosphate(2-) + hydron -> ADP alpha-D-glucoside(2-) + diphosphate(3-)  (cytosol)
   Genes: MBPPAJAK_03652

5. phosphoenolpyruvate synthase (PPS), EC 2.7.9.2
   ATP(4-) + water + pyruvate -> adenosine 5'-monophosphate(2-) + 2 hydron + phosphonatoenolpyruvate + hydrogenphosphate  (cytosol)
   Genes: MBPPAJAK_01747

6. glyceraldehyde-3-phosphate dehydrogenase (GAPD), EC 1.2.1.12, 1.2.1.59
   glyceraldehyde 3-phosphate(2-) + NAD(1-) + hydrogenphosphate <-> 3-phosphonato-D-glyceroyl phosphate(4-) + hydron + NADH(2-)  (cytosol)
   Genes: MBPPAJAK_01821 or MBPPAJAK_01502

7. phosphoglycerate kinase (PGK), EC 2.7.2.3
   3-phosphonato-D-glycerate(3-) + ATP(4-) <-> 3-phosphonato-D-glyceroyl phosphate(4-) + ADP(3-)  (cytosol)
   Genes: MBPPAJAK_03074

8. enolase (ENO), EC 4.2.1.11
   2-phosphonato-D-glycerate(3-) <-> water + phosphonatoenolpyruvate  (cytosol)
   Genes: MBPPAJAK_02921

9. phosphofructokinase (PFK), EC 2.7.1.11
   ATP(4-) + beta-D-fructofuranose 6-phosphate(2-) -> ADP(3-) + beta-D-fructofuranose 1,6-bisphosphate(4-) + hydron  (cytosol)
   Genes: MBPPAJAK_04171 or MBPPAJAK_01767

10. fructose-bisphosphatase (FBP), EC 3.1.3.11
   beta-D-fructofuranose 1,6-bisphosphate(4-) + water -> beta-D-fructofuranose 6-phosphate(2-) + hydrogenphosphate  (cytosol)
   Genes: MBPPAJAK_04493 or MBPPAJAK_04180 or MBPPAJAK_03935

11. glucose-6-phosphate isomerase (PGI), EC 5.3.1.9
   D-glucopyranose 6-phosphate(2-) <-> beta-D-fructofuranose 6-phosphate(2-)  (cytosol)
   Genes: MBPPAJAK_04257

12. fructose 6-phosphate aldolase (F6PA), EC 4.1.2
   beta-D-fructofuranose 6-phosphate(2-) <-> dihydroxyacetone + glyceraldehyde 3-phosphate(2-)  (cytosol)
   Genes: MBPPAJAK_00761 or MBPPAJAK_04206

13. fructose-bisphosphate aldolase (FBA), EC 4.1.2.13
   beta-D-fructofuranose 1,6-bisphosphate(4-) <-> glycerone phosphate(2-) + glyceraldehyde 3-phosphate(2-)  (cytosol)
   Genes: MBPPAJAK_03073 or MBPPAJAK_02190

14. triose-phosphate isomerase (TPI), EC 5.3.1.1
   glycerone phosphate(2-) <-> glyceraldehyde 3-phosphate(2-)  (cytosol)
   Genes: MBPPAJAK_04174

15. pyruvate dehydrogenase (PDH), EC 1.2.1, 1.2.1.51, 1.2.4.1
   coenzyme A(4-) + NAD(1-) + pyruvate -> acetyl-CoA(4-) + carbon dioxide + NADH(2-)  (cytosol)
   Genes: MBPPAJAK_00115 and MBPPAJAK_00116 and MBPPAJAK_00114

16. glucose-6-phosphate phosphatase (G6PP), EC 3.1.3.58, 3.1.3.9
   D-glucopyranose 6-phosphate(2-) + water -> D-glucopyranose + hydrogenphosphate  (cytosol)
   Genes: MBPPAJAK_00758 or MBPPAJAK_04062 or MBPPAJAK_02384

17. Glucose-1-phosphatase (G1PPpp), EC 3.1.3.10
   D-glucopyranose 1-phosphate(2-) + water -> D-glucopyranose + hydrogenphosphate  (periplasm)
   Genes: MBPPAJAK_00980 or MBPPAJAK_00369

18. phosphoglycerate mutase (PGM), EC 5.4.2.1, 5.4.2.11, 5.4.2.12
   2-phosphonato-D-glycerate(3-) <-> 3-phosphonato-D-glycerate(3-)  (cytosol)
   Genes: MBPPAJAK_00693 or MBPPAJAK_03848